Reactions with no subsystem in Streptococcus pneumoniae serotype A19 (strain TCH8431) (part 4 of 4)
Subsystem of Path2Models BMID000000140896, a genome-scale metabolic model of Streptococcus pneumoniae serotype A19 (strain TCH8431). It holds 553 reactions and 404 genes.

- H2O + (2R,4S)-2-methyl-2,4-dihydroxydihydrofuran-3-one <-> (2R,4S)-2-methyltetrahydrofuran-2,3,3,4-tetrol in the intracellular. MNXR62125_i, no gene assigned.
- H2O + an (S)-2-haloacid <-> (R)-2-hydroxyacid + halide in the intracellular. MNXR61477_i (EC 3.8.1.10, 3.8.1.2), encoded by MetaCyc_GH2H_1597_MONOMER.
- 3-methyladenine + a DNA containing a purinic site <-> a DNA with alkylated adenine + H2O in the intracellular. MNXR24216_i (EC 3.2.2.20), encoded by MetaCyc_GH2H_510_MONOMER.
- H2O + an N-acetyl-D-galactosalaminyl-[glycoprotein] <-> Polysaccharide + N-acetyl-beta-D-galactosamine in the intracellular. MNXR62415_i (EC 3.2.1.52), encoded by MetaCyc_GH2H_376_MONOMER.
- a prenyl-P-P-GlcNAc-ManNAc-P-Gro-(P-Gro)m-(Glc)n + UDP <-> a prenyl-P-P-GlcNAc-ManNAc-P-Gro-(P-Gro)n + UDP-D-glucose(2-) in the intracellular. MNXR64194_i (EC 2.4.1.52), no gene assigned.
- a prenyl-P-P-GlcNAc-ManNAc-P-Gro-(P-Gro)n + CDP-glycerol(2-) <-> a prenyl-P-P-GlcNAc-ManNAc-P-Gro-(P-Gro)n + CMP in the intracellular. MNXR24798_i (EC 2.7.8.12), no gene assigned.
- H(+) + 6-O-(1-glycerylphosphonato)-N-acetyl-beta-D-mannosaminyl-(1->4)-N-acetyl-beta-D-glucosaminyl undecaprenyl diphosphate + CMP <-> N-acetyl-beta-D-mannosaminyl-(1->4)-N-acetyl-D-glucosaminyl undecaprenyl diphosphate + CDP-glycerol(2-) in the intracellular. MNXR64193_i (EC 2.7.8.-), no gene assigned.
- an N-acetyl-β-D-hexosaminide + H2O <-> an N-acetyl-β-D-hexosamine + A in the intracellular. MNXR61712_i (EC 3.2.1.52), encoded by MetaCyc_GH2H_376_MONOMER.
- A + alpha-D-mannose <-> H2O + alpha-D-mannoside in the intracellular. MNXR61702_i (EC 3.2.1.24), encoded by MetaCyc_GH2H_163_MONOMER.
- A + alpha-D-galactose <-> H2O + alpha-D-galactoside in the intracellular. MNXR62547_i (EC 3.2.1.22), encoded by MetaCyc_GH2H_2170_MONOMER.
- H2O + beta-D-GlcpNAc-(1->4)-beta-D-GlcpNAc-(1->4)-beta-D-GlcpNAc <-> N-acetyl-D-glucosamine + N,N'-diacetylchitobiose in the intracellular. MNXR62645_i (EC 3.2.1.52), encoded by MetaCyc_GH2H_376_MONOMER.
- 2 H2O + XLLG xyloglucan oligosaccharide <-> 2 beta-D-galactose + XXXG xyloglucan oligosaccharide in the intracellular. MNXR22118_i (EC 3.2.1.23), encoded by MetaCyc_GH2H_378_MONOMER or MetaCyc_GH2H_970_MONOMER or MetaCyc_GH2H_1962_MONOMER or MetaCyc_GH2H_1974_MONOMER.
- H2O + XLXG xyloglucan oligosaccharide <-> beta-D-galactose + XXXG xyloglucan oligosaccharide in the intracellular. MNXR22117_i (EC 3.2.1.23), encoded by MetaCyc_GH2H_378_MONOMER or MetaCyc_GH2H_970_MONOMER or MetaCyc_GH2H_1962_MONOMER or MetaCyc_GH2H_1974_MONOMER.
- H2O + XXLG xyloglucan oligosaccharide <-> beta-D-galactose + XXXG xyloglucan oligosaccharide in the intracellular. MNXR22116_i (EC 3.2.1.23), encoded by MetaCyc_GH2H_378_MONOMER or MetaCyc_GH2H_970_MONOMER or MetaCyc_GH2H_1962_MONOMER or MetaCyc_GH2H_1974_MONOMER.
- H2O + a beta-D-galactoside <-> beta-D-galactose + a non galactosylated galactose acceptor in the intracellular. MNXR61701_i (EC 3.2.1.23), encoded by MetaCyc_GH2H_378_MONOMER or MetaCyc_GH2H_970_MONOMER or MetaCyc_GH2H_1962_MONOMER or MetaCyc_GH2H_1974_MONOMER.
- H2O + alpha-lactose <-> beta-D-glucose + beta-D-galactose in the intracellular. MNXR61892_i (EC 3.2.1.108, 3.2.1.23), encoded by MetaCyc_GH2H_378_MONOMER or MetaCyc_GH2H_970_MONOMER or MetaCyc_GH2H_1962_MONOMER or MetaCyc_GH2H_1974_MONOMER.
- H2O + 3'-ketolactose <-> beta-D-glucose + 3-keto-beta-D-galactose in the intracellular. 3-Ketolactose galactohydrolase (EC 3.2.1.23), encoded by MetaCyc_GH2H_378_MONOMER or MetaCyc_GH2H_970_MONOMER or MetaCyc_GH2H_1962_MONOMER or MetaCyc_GH2H_1974_MONOMER.
- beta-D-glucose + alpha-maltotetraose <-> alpha-maltotriose + beta-maltose in the intracellular. MNXR39730_i (EC 2.4.1.25), encoded by MetaCyc_GH2H_123_MONOMER.
- starch + H2O <-> glucose + beta-maltose in the intracellular. MNXR61672_i (EC 3.2.1.1), encoded by MetaCyc_GH2H_1197_MONOMER.
- H2O + a dextran <-> glucose in the intracellular. MNXR61721_i (EC 3.2.1.70), encoded by MetaCyc_GH2H_674_MONOMER.
- linear maltodextrin + alpha-D-glucose <-> linear maltodextrin + beta-maltose in the intracellular. MNXR62566_i (EC 2.4.1.25), encoded by MetaCyc_GH2H_123_MONOMER.
- linear maltodextrin + phosphate <-> linear maltodextrin + alpha-D-glucose 1-phosphate(2-) in the intracellular. 1,4-alpha-D-Glucan:orthophosphate alpha-D-glucosyltransferase (EC 2.4.1.1), encoded by MetaCyc_GH2H_122_MONOMER.
- a long-linear glucan + phosphate <-> a long-linear glucan + alpha-D-glucose 1-phosphate(2-) in the intracellular. MNXR37629_i (EC 2.4.1.1), encoded by MetaCyc_GH2H_122_MONOMER.
- H2O + a long-linear glucan <-> a short glucan in the intracellular. MNXR22480_i (EC 3.2.1.1), encoded by MetaCyc_GH2H_1197_MONOMER.
- a long-linear glucan + alpha-D-glucose <-> a short glucan in the intracellular. MNXR22483_i (EC 2.4.1.25), encoded by MetaCyc_GH2H_123_MONOMER.
- a large-branched glucan + H2O <-> a long-linear glucan in the intracellular. MNXR22479_i (EC 3.2.1.41), encoded by MetaCyc_GH2H_1397_MONOMER.
- alpha-maltotetraose + alpha-D-glucose 1-phosphate(2-) <-> glycogen + phosphate in the intracellular. MNXR37145_i (EC 2.4.1.1), encoded by MetaCyc_GH2H_122_MONOMER.
- limit dextrin + alpha-D-glucose 1-phosphate(2-) <-> glycogen + phosphate in the intracellular. MNXR61973_i (EC 2.4.1.1), encoded by MetaCyc_GH2H_122_MONOMER.
- glycogen <-> a glucosylated glycogenin in the intracellular. MNXR22897_i (EC 2.4.1.18), encoded by MetaCyc_GH2H_1393_MONOMER.
- alpha-D-glucose <-> glycogen in the intracellular. MNXR61970_i (EC 2.4.1.18), encoded by MetaCyc_GH2H_1393_MONOMER.
- alpha-D-glucose 1-phosphate(2-) <-> a debranched limit dextrin + phosphate in the intracellular. MNXR37839_i (EC 2.4.1.1), encoded by MetaCyc_GH2H_122_MONOMER.
- beta-D-glucose + a debranched limit dextrin <-> a limit dextrin with short branches + H2O in the intracellular. MNXR19762_i (EC 3.2.1.33), no gene assigned.
- limit dextrin <-> a limit dextrin with short branches in the intracellular. MNXR63669_i (EC 2.4.1.25), encoded by MetaCyc_GH2H_123_MONOMER.
- H2O + limit dextrin <-> alpha-maltotetraose + a debranched limit dextrin in the intracellular. MNXR63884_i (EC 3.2.1.33), encoded by MetaCyc_GH2H_615_MONOMER.
- alpha-maltotriose + alpha-D-glucose 1-phosphate(2-) <-> alpha-maltotetraose + phosphate in the intracellular. MNXR39737_i (EC 2.4.1.1), encoded by MetaCyc_GH2H_122_MONOMER.
- a linear malto-oligosaccharide + phosphate <-> a linear malto-oligosaccharide + alpha-D-glucose 1-phosphate(2-) in the intracellular. MNXR37560_i (EC 2.4.1.1), encoded by MetaCyc_GH2H_122_MONOMER.
- phosphate + alpha-D-glucose <-> alpha-D-glucose 1-phosphate(2-) + alpha-D-glucose in the intracellular. MNXR63885_i (EC 2.4.1.1), encoded by MetaCyc_GH2H_122_MONOMER.
- H2O + alpha-D-glucose <-> alpha-maltopentaose + alpha-D-glucose in the intracellular. MNXR61869_i (EC 3.2.1.1), encoded by MetaCyc_GH2H_1197_MONOMER.
- H2O + alpha-D-glucose <-> alpha-maltohexaose + alpha-D-glucose in the intracellular. MNXR61734_i (EC 3.2.1.1, 3.2.1.98), encoded by MetaCyc_GH2H_1197_MONOMER.
- alpha-D-glucose <-> starch in the intracellular. MNXR63373_i (EC 2.4.1.18), encoded by MetaCyc_GH2H_1393_MONOMER.
- starch + H2O <-> a large-branched glucan in the intracellular. MNXR22478_i (EC 3.2.1.1), encoded by MetaCyc_GH2H_1197_MONOMER.
- ADP + alpha-D-glucose <-> ADP-D-glucose + alpha-D-glucose in the intracellular. MNXR61972_i (EC 2.4.1.21), encoded by MetaCyc_GH2H_1390_MONOMER.
- H2O + alpha-maltotriose <-> beta-maltose + alpha-D-glucose in the intracellular. MNXR39720_i (EC 3.2.1.20), no gene assigned.
- H2O + alpha-D-glucose 1-phosphate(2-) <-> D-glucopyranose + phosphate in the intracellular. D-Glucose-1-phosphate phosphohydrolase (EC 3.1.3.10), no gene assigned.
- alpha-maltotriose + glucan <-> D-glucopyranose + glucan in the intracellular. MNXR62592_i (EC 2.4.1.25), encoded by MetaCyc_GH2H_123_MONOMER.
- beta-D-glucose 1-phosphate(2-) <-> alpha-D-glucose 1-phosphate(2-) in the intracellular. MNXR37313_i, no gene assigned.
- H2O + pullulans <-> alpha-maltotriose in the intracellular. MNXR59098_i (EC 3.2.1.135, 3.2.1.41, 3.2.1.54), encoded by MetaCyc_GH2H_1397_MONOMER.
- H2O + 6-phosphonato-beta-D-glucosyl-(1->4)-D-glucose(2-) <-> beta-D-glucose + beta-D-glucose 6-phosphate(2-) in the intracellular. MNXR61839_i (EC 3.2.1.86), encoded by MetaCyc_GH2H_902_MONOMER.
- H2O + beta-melibiose <-> beta-D-glucose + alpha-D-galactose in the intracellular. MNXR20123_i (EC 3.2.1.22), encoded by MetaCyc_GH2H_2170_MONOMER.
- H2O + alpha,alpha-trehalose 6-phosphate(2-) <-> beta-D-glucose + beta-D-glucose 6-phosphate(2-) in the intracellular. MNXR24841_i (EC 3.2.1.93), encoded by MetaCyc_GH2H_2150_MONOMER.
- H2O + neolinustatin <-> beta-D-glucose + lotaustralin in the intracellular. MNXR63104_i (EC 3.2.1.21), encoded by MetaCyc_GH2H_17_MONOMER or MetaCyc_GH2H_611_MONOMER.
- beta-D-glucose + a non glucosylated glucose acceptor <-> beta-D-glucoside + H2O in the intracellular. MNXR49061_i (EC 3.2.1.21), encoded by MetaCyc_GH2H_17_MONOMER or MetaCyc_GH2H_611_MONOMER.
- 2 beta-D-glucose <-> beta-cellobiose + H2O in the intracellular. cellobiose glucohydrolase (EC 3.2.1.108, 3.2.1.21, 3.2.1.74), encoded by MetaCyc_GH2H_17_MONOMER or MetaCyc_GH2H_611_MONOMER.
- H2O + linustatin <-> beta-D-glucose + linamarin in the intracellular. MNXR63103_i (EC 3.2.1.21), encoded by MetaCyc_GH2H_17_MONOMER or MetaCyc_GH2H_611_MONOMER.
- H2O + cis-beta-D-glucosyl-2-hydroxycinnamate <-> beta-D-glucose + cis-2-coumarate in the intracellular. MNXR23025_i (EC 3.2.1.21), encoded by MetaCyc_GH2H_17_MONOMER or MetaCyc_GH2H_611_MONOMER.
- H2O + (R)-4-hydroxymandelonitrile beta-D-glucoside <-> beta-D-glucose + hydrogen cyanide + 4-hydroxybenzaldehyde in the intracellular. MNXR63102_i (EC 3.2.1.21), encoded by MetaCyc_GH2H_17_MONOMER or MetaCyc_GH2H_611_MONOMER.
- H2O + methyl β-D-glucoside 6-phosphate <-> methanol + beta-D-glucose 6-phosphate(2-) in the intracellular. MNXR63976_i (EC 3.2.1.86), encoded by MetaCyc_GH2H_902_MONOMER.
- beta-D-fructofuranose + beta-D-glucose 6-phosphate(2-) <-> sucrose 6(F)-phosphate(2-) + H2O in the intracellular. MNXR19759_i (EC 3.2.1.26), encoded by MetaCyc_GH2H_2007_MONOMER or MetaCyc_GH2H_2064_MONOMER.
- beta-D-galactose <-> alpha-D-galactose in the intracellular. MNXR8754_i (EC 5.1.3.3, 5.1.3.-), encoded by MetaCyc_GH2H_384_MONOMER or MetaCyc_GH2H_1340_MONOMER.
- stachyose + H2O <-> alpha-D-galactose + raffinose in the intracellular. MNXR21524_i (EC 3.2.1.22), encoded by MetaCyc_GH2H_2170_MONOMER.
- H(+) + alpha-D-galactose 1-phosphate(2-) + ADP <-> ATP + alpha-D-galactose in the intracellular. MNXR20373_i (EC 2.7.1.6), encoded by MetaCyc_GH2H_2118_MONOMER.
- H2O + myo-inositol monophosphate <-> myo-inositol + phosphate in the intracellular. MNXR37344_i (EC 3.1.3.25), encoded by MetaCyc_GH2H_1176_MONOMER.
- H2O + 1D-myo-inositol 6-phosphate(2-) <-> myo-inositol + phosphate in the intracellular. MNXR58022_i (EC 3.1.3.25), no gene assigned.
- myo-inositol + phosphate <-> 1D-myo-inositol (5)-monophosphate + H2O in the intracellular. MNXR62244_i (EC 3.1.3.25), no gene assigned.
- H2O + 1D-myo-inositol (2) monophosphate <-> myo-inositol + phosphate in the intracellular. MNXR63326_i, no gene assigned.
- myo-inositol + D-galactosylononitol <-> 1D-4-O-methyl-myo-inositol + galactinol in the intracellular. MNXR63492_i (EC 2.4.1.-), encoded by MetaCyc_GH2H_680_MONOMER.
- H2O + a glycopeptide-D-mannosyl-N4-(N-acetyl-D-glucosaminyl)2-asparagine <-> a glycopeptide-D-mannosyl-N4-N-acetyl-D-glucosamine + N-acetyl-D-glucosamine-asparagine in the intracellular. MNXR61732_i (EC 3.2.1.96), encoded by MetaCyc_GH2H_824_MONOMER or MetaCyc_GH2H_1558_MONOMER.
- H2O + arsenite(1-) + an oxidized glutaredoxin <-> a reduced glutaredoxin + arsenate(2-) in the intracellular. MNXR24028_i (EC 1.20.4.1), encoded by MetaCyc_GH2H_1114_MONOMER.
- 2 glutathione + an oxidized glutaredoxin <-> glutathione disulfide(2-) + a reduced glutaredoxin in the intracellular. MNXR20655_i (EC 1.8.4.-), no gene assigned.
- a 3'-terminal unsaturated sugar + a 5'-phosphopolynucleotide <-> a DNA containing abasic site in the intracellular. MNXR20028_i (EC 4.2.99.18), encoded by MetaCyc_GH2H_1255_MONOMER or MetaCyc_GH2H_1553_MONOMER.
- a DNA containing a apyrimidinic site <-> a damaged DNA pyrimidine in the intracellular. MNXR24138_i (EC 4.2.99.18), encoded by MetaCyc_GH2H_1255_MONOMER or MetaCyc_GH2H_1553_MONOMER.
- N-acyl-D-glucosamine 6-phosphate <-> an N-acyl-D-mannosamine 6-phosphate in the intracellular. MNXR36979_i (EC 5.1.3.9), encoded by MetaCyc_GH2H_1968_MONOMER.
- acetoacetate + butanoyl-CoA <-> butyrate + acetoacetyl-CoA in the intracellular. MNXR61623_i (EC 2.8.3.9), no gene assigned.
- beta-lactam + H2O <-> a substituted β-amino acid in the intracellular. beta-Lactamhydrolase (EC 3.5.2.6), encoded by MetaCyc_GH2H_1127_MONOMER or MetaCyc_GH2H_320_MONOMER.
- H2O + N-substituted aminoacyl-tRNA <-> an N-substituted amino acid + polynucleotide in the intracellular. MNXR61873_i (EC 3.1.1.29), encoded by MetaCyc_GH2H_315_MONOMER.
- polynucleotide <-> tRNA containing 5,6-dihydrouridine in the intracellular. MNXR63853_i, encoded by MetaCyc_GH2H_215_MONOMER.
- H2O + Asn-tRNA(Asn) <-> 2 H(+) + L-asparagine zwitterion + tRNA(Asn) in the intracellular. MNXR62606_i (EC 3.1.1.29), encoded by MetaCyc_GH2H_315_MONOMER.
- an insertion sequence element IS30 <-> an insertion sequence IS30 with integrated transposon in the intracellular. MNXR24206_i (EC 2.7.7.-), encoded by MetaCyc_GH2H_11_MONOMER or MetaCyc_GH2H_90_MONOMER or MetaCyc_GH2H_219_MONOMER or MetaCyc_GH2H_244_MONOMER or MetaCyc_GH2H_245_MONOMER or MetaCyc_GH2H_246_MONOMER or MetaCyc_GH2H_334_MONOMER or MetaCyc_GH2H_335_MONOMER or MetaCyc_GH2H_346_MONOMER or MetaCyc_GH2H_402_MONOMER or MetaCyc_GH2H_468_MONOMER or MetaCyc_GH2H_470_MONOMER or MetaCyc_GH2H_471_MONOMER or MetaCyc_GH2H_675_MONOMER or MetaCyc_GH2H_780_MONOMER or MetaCyc_GH2H_786_MONOMER or MetaCyc_GH2H_797_MONOMER or MetaCyc_GH2H_865_MONOMER or MetaCyc_GH2H_898_MONOMER or MetaCyc_GH2H_907_MONOMER or MetaCyc_GH2H_919_MONOMER or MetaCyc_GH2H_972_MONOMER or MetaCyc_GH2H_973_MONOMER or MetaCyc_GH2H_1048_MONOMER or MetaCyc_GH2H_1049_MONOMER or MetaCyc_GH2H_1092_MONOMER or MetaCyc_GH2H_1093_MONOMER or MetaCyc_GH2H_1132_MONOMER or MetaCyc_GH2H_1133_MONOMER or MetaCyc_GH2H_1142_MONOMER or MetaCyc_GH2H_1231_MONOMER or MetaCyc_GH2H_1381_MONOMER or MetaCyc_GH2H_1415_MONOMER or MetaCyc_GH2H_1431_MONOMER or MetaCyc_GH2H_1438_MONOMER or MetaCyc_GH2H_1525_MONOMER or MetaCyc_GH2H_1527_MONOMER or MetaCyc_GH2H_1541_MONOMER or MetaCyc_GH2H_1604_MONOMER or MetaCyc_GH2H_1682_MONOMER or MetaCyc_GH2H_1719_MONOMER or MetaCyc_GH2H_1720_MONOMER or MetaCyc_GH2H_1721_MONOMER or MetaCyc_GH2H_1723_MONOMER or MetaCyc_GH2H_1769_MONOMER or MetaCyc_GH2H_1869_MONOMER or MetaCyc_GH2H_1870_MONOMER or MetaCyc_GH2H_2002_MONOMER or MetaCyc_GH2H_2154_MONOMER or MetaCyc_GH2H_2227_MONOMER or MetaCyc_GH2H_2236_MONOMER or MetaCyc_GH2H_2264_MONOMER.
- a tRNA pseudouridine55 <-> a tRNA uridine55 in the intracellular. MNXR9190_i (EC 5.4.99.25), encoded by MetaCyc_GH2H_8_MONOMER or MetaCyc_GH2H_625_MONOMER or MetaCyc_GH2H_1004_MONOMER or MetaCyc_GH2H_1591_MONOMER or MetaCyc_GH2H_2141_MONOMER.
- H(+) + N(2)-formyl-N(1)-(5-phospho-D-ribosyl)glycinamide(2-) + ADP + phosphate <-> ATP + formate + N(1)-(5-phospho-D-ribosyl)glycinamide(1-) in the intracellular. glycinamide ribonucleotide transformylase (EC 2.1.2.-), encoded by MetaCyc_GH2H_373_MONOMER.
- H2O + formyl-L-methionyl peptide <-> H(+) + formate + methionyl peptide in the intracellular. Formyl-L-methionyl peptide amidohydrolase (EC 3.5.1.88), encoded by MetaCyc_GH2H_1120_MONOMER or MetaCyc_GH2H_1826_MONOMER.
- formate + 4-amino-5-aminomethyl-2-methylpyrimidine <-> formylaminopyrimidine + H2O in the intracellular. MNXR22260_i (EC 3.5.1.-), no gene assigned.
- H2O + GTP <-> H(+) + formate + 7,8-dihydroneopterin 3'-triphosphate(4-) in the intracellular. GTP 7,8-8,9-dihydrolase (EC 3.5.4.16), encoded by MetaCyc_GH2H_637_MONOMER.
- ADP + an N10-formyl-tetrahydrofolate + phosphate <-> a tetrahydrofolate-glutamate + ATP + formate in the intracellular. MNXR22734_i (EC 6.3.4.3), encoded by MetaCyc_GH2H_1305_MONOMER.
- a tetrahydrofolate-glutamate + ATP + L-glutamate <-> a tetrahydrofolate-glutamate + ADP + phosphate in the intracellular. MNXR37108_i (EC 6.3.2.17), encoded by MetaCyc_GH2H_540_MONOMER or MetaCyc_GH2H_636_MONOMER.
- ADP + single-stranded DNA + phosphate <-> a supercoiled duplex DNA + ATP in the intracellular. MNXR63871_i, encoded by MetaCyc_GH2H_235_MONOMER or MetaCyc_GH2H_1429_MONOMER or MetaCyc_GH2H_1979_MONOMER.
- H2O + S-(2-hydroxyacyl)glutathione <-> glutathione + 2-hydroxy carboxylate in the intracellular. S-(2-Hydroxyacyl)glutathione hydrolase (EC 3.1.2.6), encoded by MetaCyc_GH2H_1929_MONOMER.
- H(+) + 2,4-dinitrophenyl-S-glutathione + Cl(-) <-> 1-chloro-2,4-dinitrobenzene + glutathione in the intracellular. MNXR61974_i (EC 2.5.1.18), encoded by MetaCyc_GH2H_1827_MONOMER.
- glutathione + 4-hydroxynon-2-enal <-> 4-hydroxy-2-nonenal-glutathione conjugate in the intracellular. MNXR63158_i (EC 2.5.1.18), encoded by MetaCyc_GH2H_1827_MONOMER.
- glutathione + RX <-> HX + a glutathione-toxin conjugate in the intracellular. MNXR20437_i (EC 2.5.1.18), encoded by MetaCyc_GH2H_1827_MONOMER.
- H(+) + guanosine 3',5'-bis(diphosphate) + AMP <-> ATP + GDP(2-) in the intracellular. MNXR55552_i (EC 2.7.6.5), encoded by MetaCyc_GH2H_1420_MONOMER or MetaCyc_GH2H_1927_MONOMER.
- H2O + dGDP + an oxidized NrdH glutaredoxin-like protein <-> GDP(2-) + a reduced NrdH glutaredoxin-like protein in the intracellular. MNXR63988_i (EC 1.17.4.-), no gene assigned.
- CDP + an oxidized NrdH glutaredoxin-like protein <-> H2O + dCDP + a reduced NrdH glutaredoxin-like protein in the intracellular. MNXR62119_i (EC 1.17.4.-), no gene assigned.
- UDP + a reduced NrdH glutaredoxin-like protein <-> H2O + dUDP + an oxidized NrdH glutaredoxin-like protein in the intracellular. MNXR63986_i (EC 1.17.4.-), no gene assigned.
- H2O + dADP + an oxidized NrdH glutaredoxin-like protein <-> ADP + a reduced NrdH glutaredoxin-like protein in the intracellular. MNXR63987_i (EC 1.17.4.-), no gene assigned.
- alpha-D-Man-(1->2)-alpha-D-Man-(1->2)-alpha-D-Man-(1->3)-[alpha-D-Man-(1->2)-alpha-D-Man-(1->3)-[alpha-D-Man-(1->2)-alpha-D-Man-(1->6)]-alpha-D-Man-(1->6)]-beta-D-Man-(1->4)-beta-D-GlcNAc-(1->4)-D-GlcNAc + H2O <-> alpha-D-Man-(1->2)-alpha-D-Man-(1->2)-alpha-D-Man-(1->3)-[alpha-D-Man-(1->6)-[alpha-D-Man-(1->2)-alpha-D-Man-(1->3)]-alpha-D-Man-(1->6)]-beta-D-Man-(1->4)-beta-D-GlcNAc-(1->4)-D-GlcNAc + D-mannopyranose in the intracellular. MNXR19715_i (EC 3.2.1.113), encoded by MetaCyc_GH2H_165_MONOMER.
- (S)-4,5-dihydroxypentane-2,3-dione <-> (2S,4S)-2-methyl-2,4-dihydroxydihydrofuran-3-one in the intracellular. MNXR20792_i, no gene assigned.
- H2O + (2S,4S)-2-methyl-2,4-dihydroxydihydrofuran-3-one <-> (2S,4S)-2-methyl-2,3,3,4-tetrahydroxytetrahydrofuran in the intracellular. MNXR20794_i, no gene assigned.
- H(+) + 3-isopropenyl-6-oxoheptanoate <-> 7-hydroxy-4-isopropenyl-7-methyloxepan-2-one in the intracellular. MNXR24096_i (EC 1.14.13.105), no gene assigned.
- H2O + a tRNA precursor <-> mature tRNA + a single-stranded oligoribonucleotide in the intracellular. MNXR61653_i (EC 3.1.26.11), encoded by MetaCyc_GH2H_998_MONOMER.
- 2-acylglycerol <-> a monoacylglycerol in the intracellular. MNXR63184_i, no gene assigned.
- (6R)-5,10-methenyltetrahydrofolate + ADP + phosphate <-> (6S)-5-formyltetrahydrofolate(2-) + ATP in the intracellular. MNXR2316_i (EC 6.3.3.2), encoded by MetaCyc_GH2H_109_MONOMER.
- a DNA segment <-> a DNA segment in reverse orientation in the intracellular. MNXR24194_i (EC 5.99.1.-), encoded by MetaCyc_GH2H_642_MONOMER or MetaCyc_GH2H_832_MONOMER or MetaCyc_GH2H_1636_MONOMER.
- a tRNA pseudouridine38-40 <-> a tRNA uridine38-40 in the intracellular. MNXR48354_i (EC 5.4.99.12), encoded by MetaCyc_GH2H_1323_MONOMER or MetaCyc_GH2H_1873_MONOMER.
- fragments of immunoglobulin IgA1 <-> an immunoglobulin IgA1 in the intracellular. MNXR19936_i (EC 3.4.24.13), encoded by MetaCyc_GH2H_1376_MONOMER.
- ADP-D-ribosyl-(dinitrogen reductase) <-> a dinitrogen reductase + ADP-D-ribose in the intracellular. MNXR19817_i (EC 3.2.2.24), encoded by MetaCyc_GH2H_1464_MONOMER.
- H2O + pullulans <-> panose in the intracellular. MNXR19728_i (EC 3.2.1.1, 3.2.1.133, 3.2.1.135, 3.2.1.54), encoded by MetaCyc_GH2H_1462_MONOMER.
- CMP + H2O <-> cytidine + phosphate in the intracellular. RXN-14026, encoded by MetaCyc_GH2H_423_MONOMER or MetaCyc_GH2H_1358_MONOMER.
- single-stranded DNA <-> a short RNA Segment in the intracellular. MNXR63873_i (EC 2.7.7.-), encoded by MetaCyc_GH2H_287_MONOMER or MetaCyc_GH2H_1448_MONOMER.
- H(+) + serine zwitterion + phosphate <-> H(+) + O-phosphonatooxyserine(2-) + H2O in the intracellular. MNXR56429_i (EC 3.1.3.3), encoded by MetaCyc_GH2H_1388_MONOMER or MetaCyc_GH2H_1389_MONOMER.
- H2O + 7H-purine <-> 2 H(+) + 8-hydroxypurine in the intracellular. MNXR23438_i, no gene assigned.
- H(+) + N-acetyl-D-glucosamine 6-phosphate + ADP <-> N-acetyl-beta-D-glucosamine + ATP in the intracellular. MNXR20567_i (EC 2.7.1.59), encoded by MetaCyc_GH2H_992_MONOMER.
- N-acetyl-beta-D-glucosamine + 1,6-anhydro-N-acetyl-beta-muramate <-> N-acetyl-β-D-glucosamine(anhydrous)-N-acetylmuramate + H2O in the intracellular. MNXR63890_i (EC 3.2.1.52), encoded by MetaCyc_GH2H_376_MONOMER.
- GlcNAc-1,6-anhMurNAc-L-Ala-γ-D-Glu-DAP-D-Ala + H2O <-> N-acetyl-β-D-glucosamine(anhydrous)-N-acetylmuramate + L-alanyl-gamma-D-glutamyl-meso-diaminopimelate-D-alanine in the intracellular. MNXR24228_i (EC 3.5.1.28), encoded by MetaCyc_GH2H_1536_MONOMER or MetaCyc_GH2H_2246_MONOMER.
- peptidylproline (ω = 180) <-> peptidylproline (ω = 0) in the intracellular. MNXR49336_i (EC 5.2.1.8), encoded by MetaCyc_GH2H_1085_MONOMER or MetaCyc_GH2H_1543_MONOMER or MetaCyc_GH2H_1811_MONOMER.
- H2O + a trans-2-enoyl-CoA <-> a (3S)-3-hydroxyacyl-CoA in the intracellular. MNXR20333_i (EC 4.2.1.17, 4.2.1.74), encoded by MetaCyc_GH2H_737_MONOMER.
- H2O + 4-hydroxy-2-nonenal-[Cys-Gly] conjugate <-> glycine + 4-hydroxy-2-nonenal-[L-Cys] conjugate in the intracellular. MNXR63160_i (EC 3.4.11.2), encoded by MetaCyc_GH2H_1734_MONOMER.
- S-alkyl-L-cysteine + glycine <-> a [Cys-Gly]-S-conjugate + H2O in the intracellular. MNXR36124_i (EC 3.4.11.2), encoded by MetaCyc_GH2H_1734_MONOMER.
- a cis-2-enoyl-CoA + H2O <-> a (3R)-3-hydroxyacyl-CoA in the intracellular. MNXR22956_i (EC 4.2.1.17), encoded by MetaCyc_GH2H_737_MONOMER.
- ATP + double-stranded DNA <-> a negatively supercoiled DNA + ADP + phosphate in the intracellular. MNXR61838_i (EC 5.99.1.3), encoded by MetaCyc_GH2H_1317_MONOMER or MetaCyc_GH2H_1675_MONOMER or MetaCyc_GH2H_1676_MONOMER or MetaCyc_GH2H_1678_MONOMER or MetaCyc_GH2H_1725_MONOMER.
- a negatively supercoiled DNA <-> a relaxed DNA in the intracellular. MNXR20040_i (EC 5.99.1.2), encoded by MetaCyc_GH2H_1271_MONOMER.
- H2O + 4-coumaroyl-CoA <-> 3-(4-hydroxyphenyl)-3-hydroxy-propionyl-CoA in the intracellular. MNXR21330_i (EC 4.2.1.17), encoded by MetaCyc_GH2H_737_MONOMER.
- 5,10-methenyl-tetrahydropteroyl-[γ-Glu](n) + H2O <-> an N10-formyl-tetrahydrofolate in the intracellular. MNXR22733_i (EC 3.5.4.9), encoded by MetaCyc_GH2H_1706_MONOMER.
- ATP + an N10-formyl-tetrahydrofolate + L-glutamate <-> ADP + an N10-formyl-tetrahydrofolate + phosphate in the intracellular. MNXR37110_i (EC 6.3.2.17), encoded by MetaCyc_GH2H_540_MONOMER or MetaCyc_GH2H_636_MONOMER.
- double-stranded DNA <-> a 5'-phosphooligonucleotide in the intracellular. MNXR63859_i (EC 3.1.11.5), encoded by MetaCyc_GH2H_724_MONOMER.
- DNA combined with exogenous DNA to form a recombinational junction <-> resolution of recombinational junction formation of two intact strands in the intracellular. MNXR19655_i (EC 3.1.22.4), encoded by MetaCyc_GH2H_2061_MONOMER or MetaCyc_GH2H_509_MONOMER or MetaCyc_GH2H_538_MONOMER or MetaCyc_GH2H_604_MONOMER or MetaCyc_GH2H_702_MONOMER.
- a cis-Δ3-decenoyl-[acp] <-> a trans-Δ2-decenoyl-[acp] in the intracellular. MNXR20037_i (EC 5.3.3.14), no gene assigned.
- H(+) + ADP + a protein-L-tyrosine phosphate <-> ATP + a [protein]-L-tyrosine in the intracellular. MNXR19561_i (EC 2.7.10.1, 2.7.10.2), encoded by MetaCyc_GH2H_679_MONOMER.
- H2O + a protein-L-tyrosine phosphate <-> a [protein]-L-tyrosine + phosphate in the intracellular. MNXR20666_i (EC 3.1.3.48), encoded by MetaCyc_GH2H_24_MONOMER or MetaCyc_GH2H_677_MONOMER.
- hyaluronate <-> 4-deoxy-beta-D-gluc-4-enuronosyl-(1->3)-N-acetyl-D-galactosamine in the intracellular. MNXR61981_i (EC 4.2.2.1), encoded by MetaCyc_GH2H_647_MONOMER.
- glycolaldehyde + 2-amino-6-(hydroxymethyl)-7,8-dihydropteridin-4-ol <-> 7,8-dihydromonapterin in the intracellular. MNXR62226_i (EC 4.1.2.25), encoded by MetaCyc_GH2H_638_MONOMER.
- H(+) + phenol + sulfate <-> aryl sulfate + H2O in the intracellular. aryl-sulfate sulfohydrolase (EC 3.1.6.1), encoded by MetaCyc_GH2H_1311_MONOMER.
- H2O + bleomycin <-> a deamido-bleomycin in the intracellular. MNXR61793_i (EC 3.4.22.40), encoded by MetaCyc_GH2H_626_MONOMER.
- H2O + a nucleoside 2',3'-cyclic phosphate <-> H(+) + nucleoside 3'-phosphate in the intracellular. Nucleoside-2',3'-cyclic-phosphate 3'-nucleotidohydrolase (EC 3.1.4.16), encoded by MetaCyc_GH2H_2023_MONOMER.
- S-methyl-5-thio-D-ribulose 1-phosphate(2-) <-> 1-methylthio-xylulose 5-phosphate: C6H11O7PS in the intracellular. RXN-14006, no gene assigned.
- glycine + L-tyrosine zwitterion + L-aspartate(1-) + L-lysinium(1+) + L-threonine zwitterion + L-isoleucine zwitterion + L-leucine zwitterion + L-valine zwitterion + L-argininium(1+) + L-asparagine zwitterion + glutamate(1-) + L-glutamine zwitterion + L-proline + L-histidine zwitterion + L-alanine zwitterion + L-serine + L-cysteine zwitterion + L-methionine zwitterion + L-phenylalanine + L-tryptophan zwitterion + AMP + GMP(3-) + CMP + UMP(2-) + dAMP + dGMP(2-) + dCMP(2-) + dTMP + glycogen + ATP -> ADP + phosphate + biomass in the biomass. BIOMASS_REACTION, no gene assigned.
- polypeptide <-> 2 polypeptide in the intracellular. MNXR19827_i (EC 3.4.11.-, 3.4.11.2, 3.4.21.-), encoded by MetaCyc_GH2H_1734_MONOMER or MetaCyc_GH2H_965_MONOMER.
- H2O + beta-D-fructofuranoside <-> beta-D-fructofuranose + beta-D-fructofuranoside in the intracellular. MNXR63848_i (EC 3.2.1.26), encoded by MetaCyc_GH2H_2007_MONOMER or MetaCyc_GH2H_2064_MONOMER.
- a 5,10-methylene-tetrahydrofolate + ATP + L-glutamate <-> a 5,10-methylene-tetrahydrofolate + ADP + phosphate in the intracellular. MNXR37935_i (EC 6.3.2.17), encoded by MetaCyc_GH2H_540_MONOMER or MetaCyc_GH2H_636_MONOMER.
- H2O + a phosphoprotein <-> protein polypeptide chain + phosphate in the intracellular. Phosphoprotein phosphohydrolase (EC 3.1.3.16), encoded by MetaCyc_GH2H_1332_MONOMER or MetaCyc_GH2H_2017_MONOMER.
- ATP + protein polypeptide chain <-> a phosphoprotein + ADP in the intracellular. ATP:protein phosphotransferase (EC 2.7.1.13, 2.7.11.1, 2.7.11.10, 2.7.11.11, 2.7.11.12, 2.7.11.13, 2.7.11.17, 2.7.11.21, 2.7.11.22, 2.7.11.24, 2.7.11.25, 2.7.11.30, 2.7.11.8, 2.7.11.9, 2.7.12.1, 2.7.12.2), encoded by MetaCyc_GH2H_1166_MONOMER or MetaCyc_GH2H_2016_MONOMER.